Metabolism of Cofactors and Vitamins:Biotin metabolism in an organism or community that the file does not name
Subsystem of iCY1106 (Fxe/biomodels), a genome-scale metabolic model of an organism or community that the file does not name. It holds 9 reactions and 11 genes.

reaction | equation | compartment | EC | gene rule | PMID
MAL0736: B-ketoacyl-ACP synthase (c10,0), fatty acyl CoA synthase | 6 H+ + 4 NADPH + 3 malonyl-coa → 2 H2O + 4 NADP+ + 2 CoA + 2 CO2 + 6-carboxyhexanoyl-CoA | cytoplasm | 1.1.1.100 | (MA-120-89) or (MA-153-669) or (MA-182-346) or (MA-203-2) | -
MAL0739: 8-Amino-7-oxononanoate synthase | H+ + L-alanine + 6-carboxyhexanoyl-CoA → CoA + CO2 + 8-amino-7-oxononanoate | cytoplasm | 2.3.1.47 | MA-189-135 | -
MAL0737: B-ketoacyl-ACP synthase (c10,0), fatty acyl CoA synthase | 4 NADPH + 6 H+ + 3 malonyl-coa → 2 CoA + 2 CO2 + 4 NADP+ + 2 H2O + 6-carboxyhexanoyl-CoA | mitochondrion | 1.1.1.100 | (MA-184-48) or (MA-189-57) or (MA-203-2) | -
MAL0738: 8-Amino-7-oxononanoate synthase | H+ + L-alanine + 6-carboxyhexanoyl-CoA → CoA + CO2 + 8-amino-7-oxononanoate | mitochondrion | 2.3.1.47 | MA-189-135 | -
MAL0740: Adenosylmethionine-8-amino-7-oxononanoate transaminase | 8-amino-7-oxononanoate + s-adenosyl-l-methionine → 7,8-diaminononanoate + s-adenosyl-4-methylthio-2-oxobutanoate | mitochondrion | 2.6.1.62 | MA-189-278 | -
MAL0741: Dethiobiotin synthetase | adenosine 5'-triphosphate + CO2 + 7,8-diaminononanoate → 2 H+ + orthophosphate + adenosine 5'-diphosphate + dethiobiotin | mitochondrion | 6.3.3.3 | MA-189-278 | -
MAL0742: biotin synthase | H+ + 2 s-adenosyl-l-methionine + dethiobiotin + sulfur → 2 L-methionine + Biotin? + 2 5'-Deoxyadenosine | mitochondrion | 2.8.1.6 | MA-213-388 | -
MAL0743: biotin--protein ligase | adenosine 5'-triphosphate + Biotin? → diphosphate + biotinyl-5'-anp | cytoplasm | 6.3.4.15 | (MA-120-295) or (MA-182-176) | -
MAL0744: biotin--protein ligase | biotinyl-5'-anp → diphosphate + biotin-carboxyl-carrier protein | cytoplasm | 6.3.4.15 | (MA-120-295) or (MA-182-176) | -